Path2Models BMID000000141565: Phosphonate and phosphinate metabolism
Organism: Treponema succinifaciens (strain ATCC 33096 / DSM 2489 / 6091)
2 reactions and 2 genes.
The model assigns no subsystems; reactions are grouped by the KEGG pathway of their KEGG reaction, so a group may be only a fragment of its pathway. Arrows are two-way because the pipeline did not curate directions.

- H(+) + CoA + N-acetyl demethylphosphinothricin ⇌ acetyl-CoA(4-) + demethyl-phosphinothricin in the intracellular. acetyl-CoA:demethylphosphinothricin N-acetyltransferase (EC 2.3.1.-), encoded by TRESU_RS06260 [Tresu_1229].
- kegg_C20440 + H2O ⇌ alpha-D-ribose 1,5-bisphosphate in the intracellular. alpha-D-Ribose-1,2-cyclic-phosphate-5-phosphate + H2O <=> D-Ribose 1,5-bisphosphate (EC 3.1.4.55), encoded by TRESU_RS10350 [Tresu_2036].

Genes: TRESU_RS06260, TRESU_RS10350